Porphyrin and chlorophyll metabolism in Kineococcus radiotolerans SRS30216 = ATCC BAA-149
Subsystem of Kineococcus radiotolerans SRS30216 (ModelSEED/ProjectNotebooks), a genome-scale metabolic model of Kineococcus radiotolerans SRS30216 = ATCC BAA-149. It holds 21 reactions and 14 genes.
The model file names no subsystems; reactions are grouped by the subsystem or pathway that their identifiers have in BiGG, VMH, KEGG or MetaCyc, so a group may be only a fragment of its pathway.

- 5-Aminolevulinate <-> L-Glutamate1-semialdehyde in the cytosol. (S)-4-Amino-5-oxopentanoate 4,5-aminomutase (EC 5.4.3.8), encoded by peg_1474.
- L-Glutamyl-tRNA-Glu + NADPH + H+ <-> tRNA-Glu + L-Glutamate1-semialdehyde + NADP in the cytosol. L-glutamate-semialdehyde: NADP+ (EC 1.2.1.70), encoded by peg_3990.
- ATP + H+ + tRNA-Glu + L-Glutamate -> PPi + L-Glutamyl-tRNA-Glu + AMP in the cytosol. L-Glutamate:tRNA(Glu) ligase (AMP-forming) (EC 6.1.1.17, 6.1.1.24), encoded by peg_1365.
- ATP + Cobinamide <-> Adenosyl cobinamide + Triphosphate in the cytosol. ATP:cobinamide Cobeta-adenosyltransferase (EC 2.5.1.17), encoded by GAP.
- ATP + Adenosyl cobinamide <-> Adenosyl cobinamide phosphate + ADP + H+ in the cytosol. Adenosyl cobinamide kinase (EC 2.7.1.156), encoded by GAP.
- GTP + Adenosyl cobinamide phosphate + H+ <-> PPi + Adenosylcobinamide-GDP in the cytosol. Adenosyl cobinamide phosphate guanyltransferase (EC 2.7.7.62), encoded by INITIAL.
- alpha-Ribazole + Adenosylcobinamide-GDP <-> GMP + Calomide in the cytosol. Adenosylcobalamin 5'-phosphate synthase (EC 2.7.8.26), encoded by INITIAL.
- 2 5-Aminolevulinate -> 2 H2O + Porphobilinogen + H+ in the cytosol. 5-Aminolevulinate hydro-lyase(adding 5-aminolevulinate and (EC 4.2.1.24), encoded by peg_1468.
- H2O + 4 Porphobilinogen -> 4 NH3 + Hydroxymethylbilane in the cytosol. Porphobilinogen ammonia-lyase (polymerizing) (EC 2.5.1.61, 4.3.1.8), encoded by peg_3989.
- Hydroxymethylbilane <-> H2O + UroporphyrinogenIII in the cytosol. Hydroxymethylbilane hydro-lyase(cyclizing) (EC 4.2.1.75), encoded by peg_1466.
- 2 S-Adenosyl-L-methionine + UroporphyrinogenIII <-> 2 S-Adenosyl-homocysteine + Precorrin 2 + 2 H+ in the cytosol. S-Adenosyl-L-methionine:uroporphyrin-III C-methyltransferase (EC 2.1.1.107), encoded by peg_1466 or peg_1397.
- NAD + Precorrin 2 <-> NADH + H+ + Sirohydrochlorin in the cytosol. S-Adenosyl-L-methionine:uroporphyrin-III C-methyltransferase (EC 1.3.1.76), encoded by peg_1466 or peg_1397.
- 2 H+ + Siroheme <-> Fe2+ + Sirohydrochlorin in the cytosol. S-Adenosyl-L-methionine:uroporphyrin-III C-methyltransferase (EC 4.99.1.4), encoded by peg_1397.
- Fe2+ + Protoporphyrin <-> 2 H+ + Heme in the cytosol. Protoporphyrin ferro-lyase (EC 4.99.1.1), encoded by peg_2863.
- H2O + Heme + Farnesyldiphosphate <-> PPi + hemeO in the cytosol. Heme O synthase (EC 2.5.1.-), encoded by peg_605.
- UroporphyrinogenIII + 4 H+ <-> 4 CO2 + CoproporphyrinogenIII in the cytosol. Uroporphyrinogen-III carboxy-lyase (EC 4.1.1.37), encoded by peg_2828.
- 2 H+ + CoproporphyrinogenIII + O2 <-> 2 H2O + 2 CO2 + ProtoporphyrinogenIX in the cytosol. Coproporphyrinogen:oxygen oxidoreductase(decarboxylating) (EC 1.3.3.3), encoded by GAP.
- 2 ProtoporphyrinogenIX + 3 O2 <-> 6 H2O + 2 Protoporphyrin in the cytosol. Protoporphyrinogen-IX:oxygen oxidoreductase (EC 1.3.3.4), encoded by peg_2827.
- Nicotinate ribonucleotide + Dimethylbenzimidazole <-> Niacin + H+ + alpha-Ribazole 5'-phosphate in the cytosol. Nicotinate-nucleotide:dimethylbenzimidazole (EC 2.4.2.21), encoded by peg_4454.
- H2O + alpha-Ribazole 5'-phosphate -> Phosphate + H+ + alpha-Ribazole in the cytosol. alpha-ribazole 5-phosphate phosphatase (EC 3.1.3.73), encoded by INITIAL.
- 4 H+ + UroporphyrinogenI <-> 4 CO2 + CoproporphyrinogenI in the cytosol. Uroporphyrinogen I carboxy-lyase (EC 4.1.1.37), encoded by peg_2828.